One subsystem of GCA_036503815.1 (dienerlab/2026_strain_course), a genome-scale metabolic model of an organism or community that the file does not name: 7 reactions and 3 genes.

reaction | equation | compartment | EC | gene rule | PMID
Uroporphyrinogen-III carboxy-lyase | 4 H+ + UroporphyrinogenIII -> 4 CO2 + CoproporphyrinogenIII | cytosol | 4.1.1.37 | AP027764_1_4264 | -
Coproporphyrinogen:oxygen oxidoreductase(decarboxylating) | 2 H+ + O2 + CoproporphyrinogenIII -> 2 H2O + 2 CO2 + ProtoporphyrinogenIX | cytosol | 1.3.3.3 | AP027764_1_1377 | -
Protoporphyrinogen-IX:oxygen oxidoreductase | 3 O2 + 2 ProtoporphyrinogenIX -> 6 H2O + 2 Protoporphyrin | cytosol | 1.3.3.4 | AP027764_1_4410 | -
protoporphyrinogen oxidase (aerobic) | 1.5 O2 + ProtoporphyrinogenIX -> 3 H2O + Protoporphyrin | cytosol | 1.3.3.4 | AP027764_1_4410 | -
protoporphyrinogen oxidase (anaerobic) | 3 Fumarate + ProtoporphyrinogenIX -> Protoporphyrin + 3 Succinate | cytosol | 1.3.3.4 | AP027764_1_4410 | -
coproporphyrinogen oxidase | 2 H+ + 2 O2 + CoproporphyrinogenIII -> 2 CO2 + 2 H2O2 + ProtoporphyrinogenIX | cytosol | 1.3.3.3 | AP027764_1_1377 | -
Uroporphyrinogen I carboxy-lyase | 4 H+ + UroporphyrinogenI -> 4 CO2 + CoproporphyrinogenI | cytosol | 4.1.1.37 | AP027764_1_4264 | -

Subsystem: 3,8-divinyl-chlorophyllide a biosynthesis I (aerobic, light-dependent)